One subsystem of AGORA2 Pseudomonas aeruginosa CI27, a genome-scale metabolic model of Pseudomonas aeruginosa CI27, version 2.01: 206 reactions and 121 genes.
Reactions are grouped by the subsystem they have in other AGORA2 strains.

1. Demand for ATP, Cytosolic
   ATP + H2O => ADP + H+ + phosphate  (cytoplasm)

2. DNA replication
   => DNA replication  (cytoplasm)
   Genes: (WP_003116419.1 or PACI27_RS09745) and unknown gene and PACI27_RS09590 and PACI27_RS10775 and PACI27_RS07065 and PACI27_RS09595 and PACI27_RS31325 and (PACI27_RS03105 or WP_003121834.1) and unknown genes and PACI27_RS05120 and PACI27_RS18725 and (PACI27_RS03795 or WP_003141410.1 or WP_003114685.1 or WP_003141056.1) and (PACI27_RS23715 or PACI27_RS28230) and PACI27_RS30680 and (WP_003097268.1 or PACI27_RS31335) and PACI27_RS18760 and unknown gene and PACI27_RS28215 and (WP_003109151.1 or PACI27_RS31320) and (PACI27_RS10520 or WP_003141417.1 or PACI27_RS25585) and PACI27_RS18750 and PACI27_RS28650

3. Protein biosynthesis
   => Protein biosynthesis  (cytoplasm)
   Genes: PACI27_RS06535 and PACI27_RS03650 and PACI27_RS26125 and PACI27_RS03725 and PACI27_RS28655 and PACI27_RS03640 and PACI27_RS07075 and PACI27_RS03750 and (PACI27_RS04370 or PACI27_RS03535) and PACI27_RS06765 and PACI27_RS03645 and PACI27_RS06130 and PACI27_RS12020 and PACI27_RS03620 and PACI27_RS24895 and PACI27_RS30005 and PACI27_RS03715 and PACI27_RS05130 and PACI27_RS10730 and PACI27_RS24930 and PACI27_RS03720 and PACI27_RS03690 and PACI27_RS31355 and unknown gene and PACI27_RS03735 and PACI27_RS06985 and PACI27_RS12035 and PACI27_RS03590 and PACI27_RS28060 and PACI27_RS25150 and PACI27_RS28055 and PACI27_RS12010 and PACI27_RS26100 and PACI27_RS09870 and PACI27_RS07925 and PACI27_RS03600 and PACI27_RS03730 and PACI27_RS22455 and PACI27_RS03615 and PACI27_RS25155 and PACI27_RS03700 and PACI27_RS26085 and PACI27_RS22125 and unknown gene and PACI27_RS30010 and PACI27_RS06550 and (PACI27_RS31405 or WP_003142204.1) and PACI27_RS31360 and PACI27_RS31315 and PACI27_RS03635 and PACI27_RS26120 and PACI27_RS03665 and PACI27_RS03770 and PACI27_RS03695 and PACI27_RS24900 and PACI27_RS03675 and PACI27_RS03595 and PACI27_RS03760 and PACI27_RS03755 and PACI27_RS12710 and PACI27_RS03685 and PACI27_RS03655 and PACI27_RS17160 and PACI27_RS12025 and PACI27_RS25160 and (PACI27_RS07265 or PACI27_RS03745) and PACI27_RS28045 and PACI27_RS05965 and PACI27_RS03680 and PACI27_RS03705 and PACI27_RS27050 and PACI27_RS12030 and PACI27_RS03115 and PACI27_RS03660 and PACI27_RS03710 and (PACI27_RS07260 or PACI27_RS28645) and PACI27_RS03670

4. RNA transcription
   => RNA transcription  (cytoplasm)
   Genes: (WP_003095192.1 or PACI27_RS27070) and PACI27_RS08055 and PACI27_RS03765 and (WP_003100251.1 or PACI27_RS31310) and (PACI27_RS03100 or WP_003085035.1) and PACI27_RS23145 and unknown gene and PACI27_RS06545 and unknown gene and PACI27_RS03610 and PACI27_RS03605 and unknown gene and PACI27_RS03140

Boundary reactions, cytoplasm, leaves the system: 4-Hydroxy-benzyl alcohol; 5-deoxyribose; 5-Methylthio-D-ribose; S-Adenosyl-4-methylthio-2-oxobutanoate; Sodium; Biotin; 5-Deoxyadenosine; [ThiS protein].

Boundary reactions, extracellular, both ways: 1,5-Diaminopentane; 2-Hydroxyphenylacetate; (3,4-dihydroxyphenyl)acetate; L-dopa; 3-Hydroxyphenylacetate; 4-Aminobutanoate; 4-hydroxyphenylacetate; 5-Aminosalicylic Acid (Mesalamine); 5-Fluorouracil; 7-Aminoclonazepam; chenodeoxycholate; Malonate; L-cysteate(1-); 4-Aminobenzoyl-Beta-Alanine; Acetate; N-Acetyl-5-Aminosalicylic Acid; Acetoacetate; Acetaldehyde; N-acetyl-D-glucosamine; N-Acetylisoniazid; Adenine; Adenosylcobalamin; 2-Oxoglutarate; L-alanine; L-alanyl-L-aspartate; L-alanyl-L-glutamine; L-alanyl-L-glutamate; L-alanylglycine; L-alanyl-L-histidine; L-alanyl-L-leucine; L-alanyl-L-threonine; 7-Amino Nitrozepam; Arbutin; L-arginine; L-asparagine; arsenite; arsenate; L-aspartate; (R)-3-hydroxybutyrate; N(alpha)-Benzyloxycarbonyl-L-leucine; R R 2 3 Butanediol; Butyrate; butanesulfonate; benzoate; Benzamide; Balsalazide; calcium(2+); Cob(I)alamin; Cob(II)alamin; Cadmium; L-cysteinylglycine; Chloramphenicol; Choline; Cholate; Citrate; Chloride; Carbon dioxide; Co2+; cytosine; Cu2+; Clonazepam; deoxycholic acid; glycochenodeoxycholate; 5,6-Dihydro-5-fluorouracil; 1,4-Dihydroxy-2-naphthoyl-CoA; Dopamine; 2-deoxy-D-ribose; Ethanolamine; ethanesulfonate; Ethanol; formaldehyde; 5-Fluorocytosine; Fe2+; Fe3+; D-Fructose; Fumarate; galactitol; D-Glucosamine; glycocholate; D-glucose; D-gluconate; L-glutamate; Glycine; Glycyl-L-asparagine; Glycyl-L-aspartate; glycine betaine; Glycerol; Glycerol 3-phosphate; Gly-Cys; Glycyl-L-glutamine; Glycyl-L-glutamate; Glycylleucine; Glycyl-L-methionine; Glycylphenylalanine; Glycylproline; Glycyl-L-tyrosine; proton; Water; Hexadecanoate (n-C16:0); hexanesulfonate; Hg2+; L-histidine; Hypoxanthine; L-isoleucine; Isethionic acid; Isoniazid; Isobutyrate, 2-Methylpropanoate; Isovalerate, 3-Methylbutanoate; potassium; D-lactate; L-lactate; L-leucine; L-lysine; L-malate; Maltose; D-Mannose; methanol; D-Methionine; L-methionine; L-methionyl-L-alanine; L-methionine-R-sulfoxide; L-Methionine Sulfoxide; magnesium; Mn2+; D-Mannitol; 3-(n-Morpholino)Propanesulfonic Acid; Menaquinone 8; methanesulfonate; Nitrogen; Nitrous oxide; Sodium; Nicotinate; Nitrosochloramphenicol; Neoprontosil; Ammonium; NMN; Nitric oxide; Nitrite; Nitrate; Nitrazepam, Benzalin, Neozepam; O2; octadecanoate (n-C18:0); Olsalazine; Ornithine; oxalate(2-); Lead; L-phenylalanine; Protoheme; hydrogenphosphate; Pimelate.

Boundary reactions, extracellular, both ways: (R)-Pantothenate; Propionate; Diphosphate; L-proline; Prontosil; Putrescine; Pyruvate; R406; R788 (Fostamatinib); D-ribose; Salicin; Sulfanilamide; D-glucitol; L-serine; sulfate; Spermidine; Sulfasalazine; Succinate; Sucrose; sulfoacetate; Sulfapyridine; 1,2,4-Triaminobenzene; Taurine; taurocholate; taurochenodeoxycholate; Taurodeoxycholic acid; Thiamin; Toluene; trimethylamine; Trimethylamine N-oxide; Trehalose; L-tryptophan; thiosulfate(2-); tetradecanoate (n-C14:0); L-tyrosine; uracil; Urea; L-valine; Xanthine; Zinc.

Boundary reactions, cytoplasm, both ways: Produced biomass; Peptidoglycan polymer (n-1 subunits); Sulfur; Thiocarboxy-[ThiS protein].

Subsystem: Exchange/demand reaction